One subsystem of 24_shewanella_putrefaciens_gca_900457045 (hariszaf/metabolic_toy_model), a genome-scale metabolic model of an organism or community that the file does not name: 5 reactions and 7 genes.
The model file names no subsystems; reactions are grouped by the subsystem or pathway that their identifiers have in BiGG, VMH, KEGG or MetaCyc, so a group may be only a fragment of its pathway.

1. nitrous-oxide:NAD+ oxidoreductase, EC 1.7.1.14
   NADH + H+ + 2 NO ⇌ H2O + NAD + Nitrous oxide  (cytosol)
   Genes: ENSB:n29y1QaceGOs4x6 or ENSB:3DnKNNlR1P8_FL_ or ENSB:ypxnjaHWuo1sFzq

2. carbonate hydro-lyase (carbon-dioxide-forming), EC 4.2.1.1
   H+ + H2CO3 ⇌ H2O + CO2  (cytosol)
   Genes: ENSB:uhcEn7x8UYAul4C

3. ammonia:NAD+ oxidoreductase, EC 1.7.1.10, 1.7.99.1
   H2O + NAD + NH3 ⇌ NADH + 2 H+ + Hydroxylamine  (cytosol)
   Genes: ENSB:R9PnDFLVUvmNkrz

4. ammonia:ferricytochrome-c oxidoreductase, EC 1.7.2.2
   2 H2O + NH3 + 6 Cytochrome c3+ ⇌ 8 H+ + Nitrite + 6 Cytochrome c2+  (cytosol)
   Genes: ENSB:eCFVqydI4BM05-A or ENSB:HLLiFQHEWTq5fU3

5. carbamate hydro-lyase, EC 3.5.1.110, 4.2.1.104
   2 H+ + Carbamate → CO2 + NH3  (cytosol)

Subsystem: Nitrogen metabolism